One subsystem of Path2Models BMID000000140834, a genome-scale metabolic model of Synechococcus sp. (strain ATCC 27264 / PCC 7002 / PR-6): 3 reactions and 3 genes.
The model assigns no subsystems; reactions are grouped by the KEGG pathway of their KEGG reaction, so a group may be only a fragment of its pathway. Arrows are two-way because the pipeline did not curate directions.

- H2O + 4-Fluoromuconolactone <=> 2 H(+) + maleylacetate + fluoride in the intracellular. 4-fluoromuconolactone lactonohydrolase (EC 3.1.1.45), encoded by SYNPCC7002_A2763.
- H2O + 5-Fluoromuconolactone <=> 2 H(+) + maleylacetate + fluoride in the intracellular. 5-fluoromuconolactone lactonohydrolase (EC 3.1.1.45), encoded by SYNPCC7002_A2763.
- H2O + 3,5-dibromo-4-oxidobenzonitrile(1-) <=> 3,5-Dibromo-4-hydroxybenzamide in the intracellular. 3,5-dibromo-4-hydroxybenzamide hydro-lyase (nitrile-forming) (EC 4.2.1.84), encoded by SYNPCC7002_D0007 or SYNPCC7002_D0008.

Subsystem: Fluorobenzoate degradation